A KEGG organism pathway
Organism: Porphyrobacter sp. ULC335 (Prokaryotes > Bacteria > Alphaproteobacteria > Porphyrobacter)
The steps and any description are KEGG's general ones. This genome's genes are matched to them by orthology.
Only part of this genome's gene assignments is listed here.

[Reactions]
* dTDP-glucose => dTDP-4-oxo-6-deoxy-D-glucose. dTDP-glucose <=> dTDP-4-oxo-6-deoxy-D-glucose + H2O (R06513, EC 4.2.1.46). Catalysed by dTDP-glucose 4,6-dehydratase: rfbB (KVF90_00485).

Name of this pathway: Streptomycin biosynthesis - Porphyrobacter sp. ULC335
KEGG pathway poru00521
Class: Metabolism > Biosynthesis of other secondary metabolites
